Cardiolipin Biosynthesis CL(13:0/a-13:0/i-13:0/23:0) (SMP0196281)

Organism: Homo sapiens
Category: Metabolite Pathway / Metabolic

Summary:
Cardiolipin (CL) is an important component of the inner mitochondrial membrane where it constitutes about 20% of the total lipid composition. It is essential for the optimal function of numerous enzymes that are involved in mitochondrial energy metabolism (Wikipedia). Cardiolipin biosynthesis occurs mainly in the mitochondria, but there also exists an alternative synthesis route for CDP-diacylglycerol that takes place in the endoplasmic reticulum. This second route may supplement this pathway. All membrane-localized enzymes are coloured dark green in the image. First, dihydroxyacetone phosphate (or glycerone phosphate) from glycolysis is used by the cytosolic enzyme glycerol-3-phosphate dehydrogenase [NAD(+)] to synthesize sn-glycerol 3-phosphate. Second, the mitochondrial outer membrane enzyme glycerol-3-phosphate acyltransferase esterifies an acyl-group to the sn-1 position of sn-glycerol 3-phosphate to form 1-acyl-sn-glycerol 3-phosphate (lysophosphatidic acid or LPA). Third, the enzyme 1-acyl-sn-glycerol-3-phosphate acyltransferase converts LPA into phosphatidic acid (PA or 1,2-diacyl-sn-glycerol 3-phosphate) by esterifying an acyl-group to the sn-2 position of the glycerol backbone. PA is then transferred to the inner mitochondrial membrane to continue cardiolipin synthesis. Fourth, magnesium-dependent phosphatidate cytidylyltransferase catalyzes the conversion of PA into CDP-diacylglycerol. Fifth, CDP-diacylglycerol--glycerol-3-phosphate 3-phosphatidyltransferase synthesizes phosphatidylglycerophosphate (PGP). Sixth, phosphatidylglycerophosphatase and protein-tyrosine phosphatase dephosphorylates PGP to form phosphatidylglycerol (PG). Last, cardiolipin synthase catalyzes the synthesis of cardiolipin by transferring a phosphatidyl group from a second CDP-diacylglycerol to PG. It requires a divalent metal cation cofactor.

Reactions among these elements:
1. Dihydroxyacetone phosphate + NADH => Glycerol 3-phosphate + NAD; catalyst: Glycerol-3-phosphate dehydrogenase [NAD(+)], cytoplasmic (GPD1)

Proteins:
Glycerol-3-phosphate dehydrogenase [NAD(+)], cytoplasmic (GPD1, P21695); 1-Acyl-sn-glycerol-3-phosphate acyltransferase epsilon (AGPAT5, Q9NUQ2); Phosphatidate cytidylyltransferase 2 (CDS2, O95674); CDP-diacylglycerol--glycerol-3-phosphate 3-phosphatidyltransferase, mitochondrial (PGS1, Q32NB8); Phosphatidylglycerophosphatase and protein-tyrosine phosphatase 1 (PTPMT1, Q8WUK0); Cardiolipin synthase (CRLS1, Q9UJA2); Glycerol-3-phosphate acyltransferase

Genes in the diagram:
GPAM

Metabolites:
Anteisotridecanoyl-CoA; Coenzyme A; Cytidine monophosphate; Cytidine triphosphate; Dihydroxyacetone phosphate; Glycerol 3-phosphate; Hydrogen Ion; NAD; NADH; PG(16:0/16:0); Phosphate; Pyrophosphate; Tridecanoyl-CoA; Water

References:
PMID 16678169, PMID 21173190, PMID 22409430, PMID 16460752, PMID 24549054, PMID 7772607, PMID 14702039, PMID 17974005